One subsystem of PmegMOA_fromBsubt (HSalasPedr/TFM_HugoSalas), a genome-scale metabolic model of Bacillus subtilis subsp. subtilis str. 168: 10 reactions and 8 genes.
The model file names no subsystems; reactions are grouped by the subsystem or pathway that their identifiers have in BiGG, VMH, KEGG or MetaCyc, so a group may be only a fragment of its pathway.

- Fe2+ + Protoporphyrin => H+ + Protoheme C34H30FeN4O4 in the cytosol. Heme B synthesis reaction (EC 4.99.1.1), encoded by hemH.
- 2 L-Cysteine + Protoheme C34H30FeN4O4 => 3 H+ + Heme C C40H42FeN6O8S2 in the cytosol. Heme C synthase, no gene assigned.
- 2 H2O + Protoheme C34H30FeN4O4 => 5 H+ + Heme D C34H30FeN4O6 in the cytosol. Heme D synthase, no gene assigned.
- 5-amino-1-(5-phospho-D-ribosyl)imidazole + H2O => 4-Amino-5-hydroxymethyl-2-methylpyrimidine + Glycolaldehyde + 0.5 O2 + Phosphate in the cytosol. 4 amino 5 hydroxymethyl 2 methylpyrimidine synthetase, encoded by thiC.
- Dethiobiotin + 2 Sulfur => Biotin + Hydrogen sulfide + H+ in the cytosol. Biotin synthase (EC 2.8.1.6), encoded by bioB.
- 1,4-Dihydroxy-2-naphthoate + All-trans-Heptaprenyl diphosphate + Nicotinamide adenine dinucleotide => 2 Demethylmenaquinone 7 + CO2 + Nicotinamide adenine dinucleotide - reduced + Diphosphate in the cytosol. 1 4 dihydroxy 2 naphthoate octaprenyltransferase, encoded by menA.
- 2 Demethylmenaquinone 7 + S-Adenosyl-L-methionine + Nicotinamide adenine dinucleotide phosphate - reduced => S-Adenosyl-L-homocysteine + Menaquinol 7 + Nicotinamide adenine dinucleotide phosphate in the cytosol. S adenosylmethione2 demthylmenaquinone methyltransferase  menaquinone 7, encoded by menG.
- Glyceraldehyde 3-phosphate + L-Glutamine + Alpha-D-Ribose 5-phosphate => Pyridoxal 5'-phosphate + Unknown 2 in the cytosol. Pyridoxal 5  phsophate synthase, encoded by pdxS and pdxT.
- 2 S-Adenosyl-L-methionine + Uroporphyrinogen III => 2 S-Adenosyl-L-homocysteine + 2 H+ + Dihydrosirohydrochlorin in the cytosol. Uroporphyrinogen methyltransferase (EC 2.1.1.107), encoded by sumT.
- 2 H2O + H+ + Oxaloacetate + Pyruvate => 3 O2 + Pimelate in the cytosol. Lumped reaction for synthesis of pime, no gene assigned.

Subsystem: Coenzymes and prosthetic groups